L_lactis_NZ9000 (DriesClose/Validation-PaRMMoSaHN): pyrimidine deoxyribonucleosides salvage
Organism: an organism or community that the file does not name
11 reactions and 3 genes.

reaction | equation | compartment | EC | gene rule | PMID
rxn00134_c0: ATP:adenosine 5'-phosphotransferase | ATP + Adenosine -> H+ + ADP + AMP | cytosol | 2.7.1.74 | - | -
rxn01143_c0: ATP:thymidine 5'-phosphotransferase | ATP + Thymidine -> H+ + ADP + dTMP | cytosol | 2.7.1.145, 2.7.1.21, 2.7.1.75 | KDHFCO_02955 | -
rxn11007_c0: TMDSf | 5-10-Methylenetetrahydrofolate + dUMP + FMNH2 <-> H+ + FMN + Tetrahydrofolate + dTMP | cytosol | 2.1.1.45 | KDHFCO_05035 | -
rxn01220_c0: ATP:deoxycitidine 5'-phosphotransferase | ATP + Deoxycytidine -> H+ + ADP + dCMP | cytosol | 2.7.1.74 | - | -
rxn01368_c0: Cytidine aminohydrolase | H2O + H+ + Cytidine -> NH3 + Uridine | cytosol | 3.5.4.5, 3.5.4.14 | KDHFCO_05575 | -
rxn01668_c0: NTP:deoxycitidine 5'-phosphotransferase | NTP + Deoxycytidine -> H+ + NDP + dCMP | cytosol | 2.7.1.74 | - | -
rxn01800_c0: Deoxycytidine aminohydrolase | H2O + H+ + Deoxycytidine -> NH3 + Deoxyuridine | cytosol | 3.5.4.5, 3.5.4.14 | KDHFCO_05575 | -
rxn01518_c0: ATP:deoxyuridine 5'-phosphotransferase | ATP + Deoxyuridine -> H+ + ADP + dUMP | cytosol | 2.7.1.145, 2.7.1.21, 2.7.1.75 | KDHFCO_02955 | -
rxn01520_c0: 5,10-Methylenetetrahydrofolate:dUMP C-methyltransferase | 5-10-Methylenetetrahydrofolate + dUMP -> Dihydrofolate + dTMP | cytosol | 2.1.1.45 | KDHFCO_05035 | -
rxn11749_c0: 5'-deoxy-5-fluorocytidine aminohydrolase | H2O + H+ + 5'-Deoxy-5-fluorocytidine -> NH3 + Doxifluridine | cytosol | 3.5.4.5, 3.5.4.14 | KDHFCO_05575 | -
rxn11761_c0: ATP:5-fluorodeoxyuridine 5'-phosphotransferase | ATP + Floxuridine -> ADP + 5-Fluorodeoxyuridine monophosphate | cytosol | 2.7.1.145, 2.7.1.21, 2.7.1.75 | KDHFCO_02955 | -

Genes: KDHFCO_02955, KDHFCO_05575, KDHFCO_05035